Model Exported from COBRA Toolbox (hongzhonglu/yeast_GEM_multi_omics_analysis): Fatty acid ester pathway
Organism: Saccharomyces cerevisiae S288C
18 reactions and 19 genes.

1. alcohol acyltransferase (hexanoyl-CoA)
   ethanol + hexanoyl-CoA <-> CoA + ethyl hexanoate  (cytoplasm)
   Genes: EHT1 or EEB1
   Note: added for FA ester pathways (PR #190)

2. alcohol acyltransferase (octanoyl-CoA)
   ethanol + octanoyl-CoA <-> CoA + ethyl octanoate  (cytoplasm)
   Genes: EHT1 or EEB1
   Note: added for FA ester pathways (PR #190)

3. alcohol acyltransferase (butyryl-CoA)
   ethanol + butanoyl-CoA <-> CoA + ethyl butanoate  (cytoplasm)
   Genes: EHT1 or EEB1
   Note: added for FA ester pathways (PR #190)

4. alcohol acyltransferase (decanoyl-CoA)
   ethanol + decanoyl-CoA <-> CoA + ethyl decanoate  (cytoplasm)
   Genes: EHT1 or EEB1
   Note: added for FA ester pathways (PR #190)

5. pyruvate decarboxylase (aldedyde-forming)
   2-oxobutanoate + H+ -> CO2 + propanal  (cytoplasm)
   Genes: PDC6 or PDC1 or PDC5
   Note: added for FA ester pathways (PR #190)

6. aldehyde dehydrogenase (1-propanol, NAD)
   H+ + NADH + propanal -> NAD + propanol  (cytoplasm)
   Genes: ADH5 or SFA1 or ADH1
   Note: added for FA ester pathways (PR #190)

7. aldehyde dehydrogenase
   H2O + NAD + propanal <-> H+ + NADH + propionate  (cytoplasm)
   Genes: ALD2 or ALD3 or ALD4
   Note: added for FA ester pathways (PR #190)

8. aldehyde dehydrogenase (1-propanol, NAD)
   H+ + NADH + propanal -> NAD + propanol  (cytoplasm)
   Genes: ADH4 or ADH3
   Note: added for FA ester pathways (PR #190)

9. 2-oxo acid decarboxylase
   4-methylthio-2-oxobutanoate + H+ <-> CO2 + methional  (cytoplasm)
   Genes: ARO9
   Note: added for FA ester pathways (PR #190)

10. aldehyde dehydrogenase (methionol, NAD)
   H+ + NADH + methional -> NAD + methionol  (cytoplasm)
   Genes: ADH5 or SFA1 or ADH1
   Note: added for FA ester pathways (PR #190)

11. aldehyde dehydrogenase (methionol, NAD)
   H+ + NADH + methional -> NAD + methionol  (cytoplasm)
   Genes: ADH4 or ADH3
   Note: added for FA ester pathways (PR #190)

12. pyruvate decarboxylase (hydroxy-phenyl)
   3-(4-hydroxyphenyl)pyruvate + H+ -> CO2 + (4-hydroxyphenyl)acetaldehyde  (cytoplasm)
   Genes: PDC6 or PDC1 or PDC5
   Note: added for FA ester pathways (PR #190)

13. aldehyde dehydrogenase (tyrosol, NAD)
   H+ + NADH + (4-hydroxyphenyl)acetaldehyde -> NAD + tyrosol  (cytoplasm)
   Genes: ADH5 or SFA1 or ADH1
   Note: added for FA ester pathways (PR #190)

14. aldehyde dehydrogenase (tyrosol, NAD)
   H+ + NADH + (4-hydroxyphenyl)acetaldehyde -> NAD + tyrosol  (cytoplasm)
   Genes: ADH4 or ADH3
   Note: added for FA ester pathways (PR #190)

15. short-chain-fatty-acid-CoA ligase (propionate)
   ATP + CoA + propionate <-> AMP + diphosphate + propionyl-CoA  (cytoplasm)
   Genes: FAA1 or FAA2 or FAA3 or FAA4
   Note: added for FA ester pathways (PR #190)

16. alcohol acyltransferase (propionyl-CoA)
   ethanol + propionyl-CoA <-> CoA + ethyl propionate  (cytoplasm)
   Genes: EHT1 or EEB1
   Note: added for FA ester pathways (PR #190)

17. isobutyraldehyde dehydrogenase, c
   H2O + isobutyraldehyde + NAD <-> 2 H+ + NADH + isobutyrate  (cytoplasm)
   Genes: ALD4 or ALD6
   Note: Volatile esters and polyphosphate curation (PR #337)

18. 2-methylbutanal dehydrogenase, c
   2-methylbutanal + H2O + NAD <-> 2 H+ + NADH + 2-methylbutyrate  (cytoplasm)
   Genes: ALD4 or ALD6
   Note: Volatile esters and polyphosphate curation (PR #337)